mergedModel (LewisLabUCSD/celegans_reconciliation): Arachidonic acid metabolism
Organism: Caenorhabditis elegans
16 reactions and 23 genes.

1. Prostaglandin E2 demand (DMN0066)
   prostaglandin E2 =>  (cytosol)
   Genes: NA
   Note: GENE_LIST:
Equation: prostge2[c] =

2. Arachidonate:oxygen 5-oxidoreductase (RC01595)
   O2 + arachidonic acid => 5-Hydroperoxy-6-trans-8,11,14-cis-eicosatetraenoate  (cytosol)
   Genes: TBD
   Note: GENE_LIST:
Equation: [c] : arachd + o2 = 5HPET

3. Arachidonate 5-lipoxygenase (RC03058)
   5-Hydroperoxy-6-trans-8,11,14-cis-eicosatetraenoate => H2O + Leukotriene A4  (cytosol)
   Genes: TBD
   Note: GENE_LIST:
Equation: [c] : 5HPET = h2o + leuktrA4

4. (7E,9E,11Z,14Z)-(5S,6S)-5,6-Epoxyicosa-7,9,11,14-tetraenoate hydrolase (RC03057)
   H2O + Leukotriene A4 => Leukotriene B4  (cytosol)
   Genes: ltah-1.1 or ltah-1.2
   Note: GENE_LIST: ZC416.6; C42C1.11
Equation: [c] : h2o + leuktrA4 = leuktrB4

5. leukotriene B4 p450 (RC03866)
   H+ + NADPH + O2 + Leukotriene B4 => H2O + NADP+ + w-hydroxyl leukotriene B4  (cytosol)
   Genes: cyp-29A4 or cyp-32A1 or cyp-32B1
   Note: GENE_LIST: cyp-32A1; cyp-32B1; cyp-29A4
Equation: [c] : h + leuktrB4 + nadph + o2 = h2o + leuktrB4woh + nadp

6. w-hydroxyl leukotriene B4 demand (DMN0063)
   w-hydroxyl leukotriene B4 =>  (cytosol)
   Genes: NA
   Note: GENE_LIST:
Equation: leuktrB4woh[c] =

7. Glutathione: 5-HPETE oxidoreductase (RC07034)
   2 Reduced glutathione + 5-Hydroperoxy-6-trans-8,11,14-cis-eicosatetraenoate => H2O + Oxidized glutathione + 5-Hydroxyeicosatetraenoate  (cytosol)
   Genes: gpx-1 or gpx-2 or gpx-3 or gpx-4 or gpx-5 or gpx-7 or gpx-8
   Note: GENE_LIST: gpx-8; gpx-5; gpx-4; gpx-7; gpx-1; gpx-3; gpx-2
Equation: [c] : (2) gthrd + 5HPET = gthox + 5HETE + h2o

8. 5-Hydroxyeicosatetraenoate demand (DMN0064)
   5-Hydroxyeicosatetraenoate =>  (cytosol)
   Genes: NA
   Note: GENE_LIST:
Equation: 5HETE[c] =

9. Arachidonic acid:oxygen 1-oxidoreductase (RC07041)
   H+ + NADPH + O2 + arachidonic acid => H2O + NADP+ + 20-Hydroxyeicosatetraenoic acid  (cytosol)
   Genes: cyp-37A1 or cyp-37B1
   Note: GENE_LIST: cyp-37B1; cyp-37A1
Equation: [c] : arachd + o2 + nadph + h = 20HETE + nadp + h2o

10. 20-Hydroxyeicosatetraenoic acid demand (DMN0065)
   20-Hydroxyeicosatetraenoic acid =>  (cytosol)
   Genes: NA
   Note: GENE_LIST:
Equation: 20HETE[c] =

11. aryl hydrocarbon hydroxylase (RC07050)
   H+ + NADPH + O2 + arachidonic acid => H2O + NADP+ + 11,12-EET  (cytosol)
   Genes: cyp-35A1 or cyp-35A2 or cyp-35A4 or cyp-35A5
   Note: GENE_LIST: cyp-35A4; cyp-35A5; cyp-35A2; cyp-35A1
Equation: [c] : o2 + arachd + nadph + h = h2o + nadp + eet

12. 11,12-EET hydrolase (RC07109)
   H2O + 11,12-EET <=> 11,12-DHET  (cytosol)
   Genes: ceeh-2 or ceeh-1
   Note: GENE_LIST: ceeh-2; ceeh-1
Equation: [c] : eet + h2o = dhet

13. 11,12-DHET demand (DMN0068)
   11,12-DHET =>  (cytosol)
   Genes: NA
   Note: GENE_LIST:
Equation: dhet[c] =

14. Prostaglandin G/H synthase (RCC0078)
   H+ + NADPH + 2 O2 + arachidonic acid => H2O + NADP+ + prostaglandin-H2  (cytosol)
   Genes: TBD
   Note: GENE_LIST:
Equation: [c] : arachd + h + nadph + (2) o2 = h2o + nadp + prostgh2

15. Prostaglandin-H2 D-isomerase (Precursor) (RC02266)
   prostaglandin-H2 <=> Prostaglandin D2  (cytosol)
   Genes: gst-11
   Note: GENE_LIST: gst-11
Equation: [c] : prostgh2 = prostgd2

16. Prostaglandin D2 demand (DMN0067)
   Prostaglandin D2 =>  (cytosol)
   Genes: NA
   Note: GENE_LIST:
Equation: prostgd2[c] =

Genes: NA, TBD, gst-11, ltah-1.1, ltah-1.2, cyp-29A4, cyp-32A1, cyp-32B1, gpx-1, gpx-2, gpx-3, gpx-4, gpx-5, gpx-7, gpx-8, cyp-37A1, cyp-37B1, cyp-35A1, cyp-35A2, cyp-35A4, cyp-35A5, ceeh-2, ceeh-1